One subsystem of EMBL GEMs Rhizobium leguminosarum OV483, a genome-scale metabolic model of Rhizobium leguminosarum OV483: 91 reactions and 3 genes.
The model file names no subsystems; reactions are grouped by the subsystem or pathway that their identifiers have in BiGG, VMH, KEGG or MetaCyc, so a group may be only a fragment of its pathway.

- 2',3'-Cyclic AMP [extracellular space] ⇌ 2',3'-Cyclic AMP [periplasm]. 23cAMP transport via diffusion (extracellular to periplasm), no gene assigned.
- 2',3'-Cyclic CMP [extracellular space] ⇌ 2',3'-Cyclic CMP [periplasm]. 23cCMP transport via diffusion (extracellular to periplasm), no gene assigned.
- 2',3'-Cyclic GMP [extracellular space] ⇌ 2',3'-Cyclic GMP [periplasm]. 23cGMP transport via diffusion (extracellular to periplasm), no gene assigned.
- 2',3'-Cyclic UMP [extracellular space] ⇌ 2',3'-Cyclic UMP [periplasm]. 23cUMP transport via diffusion (extracellular to periplasm), no gene assigned.
- 3 Hydroxyphenylacetic acid [extracellular space] ⇌ 3 Hydroxyphenylacetic acid [periplasm]. 3 hydroxyphenylacetic acid transport via diffusion extracellular to periplasm, encoded by WP_037064102.1.
- Acetate [extracellular space] ⇌ Acetate [periplasm]. Acetate transport via diffusion (extracellular to periplasm), encoded by WP_037064227.1.
- Agmatine [extracellular space] ⇌ Agmatine [periplasm]. Agmatine transport via diffusion (extracellular to periplasm), no gene assigned.
- L-Alanine [extracellular space] ⇌ L-Alanine [periplasm]. L-alanine transport via diffusion (extracellular to periplasm), no gene assigned.
- Allantoin [extracellular space] ⇌ Allantoin [periplasm]. Allantoin transport via diffusion (extracellular to periplasm), no gene assigned.
- N-Acetyl-D-glucosamine(anhydrous)N-Acetylmuramic acid [extracellular space] ⇌ N-Acetyl-D-glucosamine(anhydrous)N-Acetylmuramic acid [periplasm]. GlcNAc-anhMurNAc transport via diffusion (extracellular to periplasm), no gene assigned.
- Arsenite [extracellular space] ⇌ Arsenite [periplasm]. Arsenite transport via diffusion (extracellular to periplasm), no gene assigned.
- L-Aspartate [extracellular space] ⇌ L-Aspartate [periplasm]. L-aspartate transport via diffusion (extracellular to periplasm), no gene assigned.
- Butanesulfonate [extracellular space] ⇌ Butanesulfonate [periplasm]. Butanesulfonate transport via diffusion (extracellular to periplasm), encoded by WP_037064227.1.
- Butyrate (n-C4:0) [extracellular space] ⇌ Butyrate (n-C4:0) [periplasm]. Butyrate transport via diffusion (extracellular to periplasm), encoded by WP_037064227.1.
- Calcium [extracellular space] ⇌ Calcium [periplasm]. Calcium (Ca+2) transport via diffusion (extracellular to periplasm) (EC 3.6.3.8), encoded by WP_037064227.1.
- Cadmium [extracellular space] ⇌ Cadmium [periplasm]. Cadmium (Cd+2) transport via diffusion (extracellular to periplasm), encoded by WP_037064227.1.
- Choline [extracellular space] ⇌ Choline [periplasm]. Choline transport via diffusion (extracellular to periplasm), no gene assigned.
- Chloride [extracellular space] ⇌ Chloride [periplasm]. Chloride (Cl-1) transport via diffusion (extracellular to periplasm), encoded by WP_037064227.1.
- CO2 [extracellular space] ⇌ CO2 [periplasm]. CO2 transport via diffusion (extracellular to periplasm), encoded by WP_037064227.1.
- Co2+ [extracellular space] ⇌ Co2+ [periplasm]. Cobalt (Co+2) transport via diffusion (extracellular to periplasm), encoded by WP_037064227.1.
- L-Carnitine [extracellular space] ⇌ L-Carnitine [periplasm]. L-carnitine transport via diffusion (extracellular to periplasm), no gene assigned.
- Cu2+ [extracellular space] ⇌ Cu2+ [periplasm]. Copper (Cu+2) transport via diffusion (extracellular to periplasm), encoded by WP_037064227.1.
- Cu+ [extracellular space] ⇌ Cu+ [periplasm]. Copper (Cu+1) transport via diffusion (extracellular to periplasm), encoded by WP_037064227.1.
- Cytidine [extracellular space] ⇌ Cytidine [periplasm]. Cytidine transport via diffusion (extracellular to periplasm), no gene assigned.
- D Arabinose [extracellular space] ⇌ D Arabinose [periplasm]. D-arabinose transport via diffusion (extracellular to periplasm), encoded by WP_037064102.1.
- Decanoate (n-C10:0) [extracellular space] ⇌ Decanoate (n-C10:0) [periplasm]. Decanoate transport via diffusion (extracellular to periplasm), no gene assigned.
- Ethanesulfonate [extracellular space] ⇌ Ethanesulfonate [periplasm]. Ethanesulfonate transport via diffusion (extracellular to periplasm), encoded by WP_037064227.1.
- Ethanol [extracellular space] ⇌ Ethanol [periplasm]. Ethanol transport via diffusion (extracellular to periplasm), encoded by WP_037064227.1.
- Fe2+ [extracellular space] ⇌ Fe2+ [periplasm]. Iron (II) transport via diffusion (extracellular to periplasm), encoded by WP_037064227.1.
- Fe3+ [extracellular space] ⇌ Fe3+ [periplasm]. Iron (III) transport via diffusion (extracellular to periplasm), encoded by WP_037064227.1.
- Formate [extracellular space] ⇌ Formate [periplasm]. Formate transport via diffusion (extracellular to periplasm), encoded by WP_037064227.1.
- Fumarate [extracellular space] ⇌ Fumarate [periplasm]. Fumarate transport via diffusion (extracellular to periplasm), no gene assigned.
- Sn-Glycero-3-phosphocholine [extracellular space] ⇌ Sn-Glycero-3-phosphocholine [periplasm]. Glycero-3-phosphocholine transport via diffusion (extracellular to periplasm), no gene assigned.
- Sn-Glycero-3-phospho-1-inositol [extracellular space] ⇌ Sn-Glycero-3-phospho-1-inositol [periplasm]. Glycero-3-phospho-1-inositol transport via diffusion (extracellular to periplasm), no gene assigned.
- Glycerophosphoserine [extracellular space] ⇌ Glycerophosphoserine [periplasm]. Glycerophosphserine transport via diffusion (extracellular to periplasm), no gene assigned.
- D-Glucose [extracellular space] ⇌ D-Glucose [periplasm]. Glucose transport via diffusion (extracellular to periplasm), no gene assigned.
- D-Glucuronate [extracellular space] ⇌ D-Glucuronate [periplasm]. D-glucuronat transport via diffusion (extracellular to periplasm), encoded by WP_037064227.1.
- Glycine betaine [extracellular space] ⇌ Glycine betaine [periplasm]. Glycine betaine transport via diffusion (extracellular to periplasm), no gene assigned.
- Glycerol 2-phosphate [extracellular space] ⇌ Glycerol 2-phosphate [periplasm]. Glycerol-2-phosphate transport via diffusion (extracellular to periplasm), no gene assigned.
- Glycerol [extracellular space] ⇌ Glycerol [periplasm]. Glycerol transport via diffusion (extracellular to periplasm), encoded by WP_037064227.1.
- Glycine [extracellular space] ⇌ Glycine [periplasm]. Glycine transport via diffusion (extracellular to periplasm), no gene assigned.
- Guanosine [extracellular space] ⇌ Guanosine [periplasm]. Guanosine transport via diffusion (extracellular to periplasm), no gene assigned.
- H2O [extracellular space] ⇌ H2O [periplasm]. H2O transport via diffusion (extracellular to periplasm), encoded by WP_037064227.1 or WP_037069324.1 (can also be spontaneous).
- H2 [extracellular space] ⇌ H2 [periplasm]. Hydrogen transport via diffusion (extracellular to periplasm), encoded by WP_037064227.1.
- Hg2+ [extracellular space] ⇌ Hg2+ [periplasm]. Mercury (Hg+2) transport via diffusion (extracellular to periplasm), no gene assigned.
- L-Histidine [extracellular space] ⇌ L-Histidine [periplasm]. L-histidine transport via diffusion (extracellular to periplasm), no gene assigned.
- H+ [extracellular space] ⇌ H+ [periplasm]. Proton transport via diffusion (extracellular to periplasm), encoded by WP_037064227.1.
- Hypoxanthine [extracellular space] ⇌ Hypoxanthine [periplasm]. Hypoxanthine transport via diffusion (extracellular to periplasm), encoded by WP_037064227.1.
- L-Isoleucine [extracellular space] ⇌ L-Isoleucine [periplasm]. L-isoleucine transport via diffusion (extracellular to periplasm), encoded by WP_037064227.1.
- Isethionic acid [extracellular space] ⇌ Isethionic acid [periplasm]. Isethionate transport via diffusion (extracellular to periplasm), encoded by WP_037064227.1.
- Potassium [extracellular space] ⇌ Potassium [periplasm]. Potassium transport via diffusion (extracellular to periplasm), encoded by WP_037064227.1.
- L-Leucine [extracellular space] ⇌ L-Leucine [periplasm]. L-leucine transport via diffusion (extracellular to periplasm), encoded by WP_037064227.1.
- L-Lysine [extracellular space] ⇌ L-Lysine [periplasm]. L-lysine transport via diffusion (extracellular to periplasm), encoded by WP_037064227.1.
- D-Malate [extracellular space] ⇌ D-Malate [periplasm]. D-Malate transport via diffusion (extracellular to periplasm), no gene assigned.
- L-Malate [extracellular space] ⇌ L-Malate [periplasm]. Malate transport via diffusion (extracellular to periplasm), no gene assigned.
- Melibiose [extracellular space] ⇌ Melibiose [periplasm]. Melibiose transport via diffusion (extracellular to periplasm), no gene assigned.
- Methanol [extracellular space] ⇌ Methanol [periplasm]. Methanol transport via diffusion (extracellular to periplasm), encoded by WP_037064227.1.
- L-Methionine [extracellular space] ⇌ L-Methionine [periplasm]. L-methionine transport via diffusion (extracellular to periplasm), no gene assigned.
- Magnesium [extracellular space] ⇌ Magnesium [periplasm]. Magnesium (Mg+2) transport via diffusion (extracellular to periplasm), encoded by WP_037064227.1.
- Mn2+ [extracellular space] ⇌ Mn2+ [periplasm]. Manganese (Mn+2) transport via diffusion (extracellular to periplasm), encoded by WP_037064227.1.
- Molybdate [extracellular space] ⇌ Molybdate [periplasm]. Molybdate transport via diffusion (extracellular to periplasm), encoded by WP_037064227.1.
- Methanesulfonate [extracellular space] ⇌ Methanesulfonate [periplasm]. Methanesulfonate transport via diffusion (extracellular to periplasm), encoded by WP_037064227.1.
- Nitrous oxide [extracellular space] ⇌ Nitrous oxide [periplasm]. Nitrious oxide transport via diffusion (extracellular to periplasm), no gene assigned.
- Sodium [extracellular space] ⇌ Sodium [periplasm]. Sodium transport via diffusion (extracellular to periplasm), encoded by WP_037064227.1.
- Ammonium [extracellular space] ⇌ Ammonium [periplasm]. Ammonia transport via diffusion (extracellular to periplasm), encoded by WP_037064227.1 (can also be spontaneous).
- Nickel [extracellular space] ⇌ Nickel [periplasm]. Nickel transport via diffusion (extracellular to periplasm), encoded by WP_037064227.1.
- Nitrite [extracellular space] ⇌ Nitrite [periplasm]. Nitrite transport via diffusion (extracellular to periplasm), encoded by WP_037064227.1.
- Nitrate [extracellular space] ⇌ Nitrate [periplasm]. Nitrate transport via diffusion (extracellular to periplasm), encoded by WP_037064227.1.
- Oxaloacetate [extracellular space] ⇌ Oxaloacetate [periplasm]. Oxaloacetate transport via diffusion extracellular to periplasm (EC 5.3.2.2), no gene assigned.
- Octanoate (n-C8:0) [extracellular space] ⇌ Octanoate (n-C8:0) [periplasm]. Octanoate transport via diffusion (extracellular to periplasm), no gene assigned.
- Ornithine [extracellular space] ⇌ Ornithine [periplasm]. Ornithine transport via diffusion (extracellular to periplasm), no gene assigned.
- Orotate [extracellular space] ⇌ Orotate [periplasm]. Orotate transport via diffusion (extracellular to periplasm), no gene assigned.
- Phosphate [extracellular space] ⇌ Phosphate [periplasm]. Phosphate transport via diffusion (extracellular to periplasm), encoded by WP_037064227.1.
- Propionate (n-C3:0) [extracellular space] ⇌ Propionate (n-C3:0) [periplasm]. Propionate transport via diffusion, encoded by WP_037064227.1.
- Phenylpropanoate [extracellular space] ⇌ Phenylpropanoate [periplasm]. 3-phenylpropionate transport via diffusion (extracellular to periplasm), no gene assigned.
- Phosphonate [extracellular space] ⇌ Phosphonate [periplasm]. Phosphonate transport via diffusion (extracellular to periplasm), no gene assigned.
- L-Prolinylglycine [extracellular space] ⇌ L-Prolinylglycine [periplasm]. L-Prolinylglycine transport via diffusion (extracellular to periplasm), no gene assigned.
- Pyruvate [extracellular space] ⇌ Pyruvate [periplasm]. Pyruvate transport via diffusion (extracellular to periplasm), encoded by WP_037064227.1.
- D-Ribose [extracellular space] ⇌ D-Ribose [periplasm]. Ribose transport via diffusion (extracellular to periplasm), no gene assigned.
- Shikimate [extracellular space] ⇌ Shikimate [periplasm]. Shikimate transport via diffusion (extracellular to periplasm), no gene assigned.
- Sulfite [extracellular space] ⇌ Sulfite [periplasm]. Sulfite transport via diffusion (extracellular to periplasm), encoded by WP_037064227.1.
- Sulfate [extracellular space] ⇌ Sulfate [periplasm]. Sulfate transport via diffusion (extracellular to periplasm), encoded by WP_037064227.1.
- Sucrose [extracellular space] ⇌ Sucrose [periplasm]. Sucrose transport transport via diffusion (extracellular to periplasm), no gene assigned.
- Sulfoacetate [extracellular space] ⇌ Sulfoacetate [periplasm]. Sulfoaceate transport via diffusion (extracellular to periplasm), encoded by WP_037064227.1.
- D-tartrate [extracellular space] ⇌ D-tartrate [periplasm]. D-tartrate transport via diffusion (extracellular to periplasm), no gene assigned.
- Taurine [extracellular space] ⇌ Taurine [periplasm]. Taurine transport via diffusion (extracellular to periplasm), encoded by WP_037064227.1.
- Thiosulfate [extracellular space] ⇌ Thiosulfate [periplasm]. Thiosulfate transport via diffusion (extracellular to periplasm), encoded by WP_037064227.1.
- L-Valine [extracellular space] ⇌ L-Valine [periplasm]. L-valine transport via diffusion (extracellular to periplasm), encoded by WP_037064227.1.
- D-Xylose [extracellular space] ⇌ D-Xylose [periplasm]. D-xylose transport via diffusion (extracellular to periplasm), no gene assigned.
- L-Xylulose [extracellular space] ⇌ L-Xylulose [periplasm]. L-xylulose transport via diffusion (extracellular to periplasm), no gene assigned.
- Zinc [extracellular space] ⇌ Zinc [periplasm]. Zinc (Zn+2) transport via diffusion (extracellular to periplasm), encoded by WP_037064227.1.

Subsystem: Transport, Outer Membrane Porin